A KEGG organism pathway
Organism: Yimella sp. cx-51 (Prokaryotes > Bacteria > Actinomycetota > Yimella)
Genes are placed on KEGG's reference pathway by orthology. The organism may not use every step.

Reaction sequence 1
1. D-Fructose 6-phosphate => D-Glucosamine 6-phosphate. L-Glutamine + D-Fructose 6-phosphate <=> L-Glutamate + D-Glucosamine 6-phosphate (R00768, EC 2.6.1.16). Catalysed by glutamine---fructose-6-phosphate transaminase (isomerizing): glmS (J5M86_03435).
2. D-Glucosamine 6-phosphate => alpha-D-Glucosamine 1-phosphate. alpha-D-Glucosamine 1-phosphate <=> D-Glucosamine 6-phosphate (R02060, EC 5.4.2.10). Catalysed by phosphoglucosamine mutase: J5M86_11510.
3. alpha-D-Glucosamine 1-phosphate => N-Acetyl-alpha-D-glucosamine 1-phosphate. Acetyl-CoA + alpha-D-Glucosamine 1-phosphate <=> CoA + N-Acetyl-alpha-D-glucosamine 1-phosphate (R05332, EC 2.3.1.157). Catalysed by bifunctional UDP-N-acetylglucosamine pyrophosphorylase / glucosamine-1-phosphate N-acetyltransferase: glmU (J5M86_03185).
4. N-Acetyl-alpha-D-glucosamine 1-phosphate => UDP-N-acetyl-alpha-D-glucosamine. UTP + N-Acetyl-alpha-D-glucosamine 1-phosphate <=> Diphosphate + UDP-N-acetyl-alpha-D-glucosamine (R00416, EC 2.7.7.23). Catalysed by bifunctional UDP-N-acetylglucosamine pyrophosphorylase / glucosamine-1-phosphate N-acetyltransferase: glmU.
5. UDP-N-acetyl-alpha-D-glucosamine => UDP-N-acetyl-3-(1-carboxyvinyl)-D-glucosamine. Phosphoenolpyruvate + UDP-N-acetyl-alpha-D-glucosamine <=> UDP-N-acetyl-3-(1-carboxyvinyl)-D-glucosamine + Orthophosphate (R00660, EC 2.5.1.7). Catalysed by UDP-N-acetylglucosamine 1-carboxyvinyltransferase: J5M86_08555.
6. UDP-N-acetyl-3-(1-carboxyvinyl)-D-glucosamine => UDP-N-acetylmuramate. UDP-N-acetylmuramate + NAD+ <=> UDP-N-acetyl-3-(1-carboxyvinyl)-D-glucosamine + NADH + H+ (R03191, EC 1.3.1.98). Catalysed by UDP-N-acetylmuramate dehydrogenase: J5M86_12035. Alternatively: UDP-N-acetylmuramate + NADP+ <=> UDP-N-acetyl-3-(1-carboxyvinyl)-D-glucosamine + NADPH + H+ (R03192, EC 1.3.1.98). Catalysed by UDP-N-acetylmuramate dehydrogenase: J5M86_12035.

Reaction sequence 2
1. alpha-D-Glucose => alpha-D-Glucose 6-phosphate. ATP + alpha-D-Glucose <=> ADP + alpha-D-Glucose 6-phosphate (R01786, EC 2.7.1.2). Catalysed by glucokinase: J5M86_08865, J5M86_08870. Alternatively: Polyphosphate + alpha-D-Glucose <=> Polyphosphate + alpha-D-Glucose 6-phosphate (R02189, EC 2.7.1.63). Catalysed by polyphosphate glucokinase: J5M86_06115.
2. alpha-D-Glucose 6-phosphate => D-Glucose 1-phosphate. D-Glucose 1-phosphate <=> alpha-D-Glucose 6-phosphate (R00959, EC 5.4.2.2). Catalysed by phosphoglucomutase: J5M86_10340.
3. D-Glucose 1-phosphate => UDP-glucose. UTP + D-Glucose 1-phosphate <=> Diphosphate + UDP-glucose (R00289, EC 2.7.7.9). Catalysed by UTP--glucose-1-phosphate uridylyltransferase: galU (J5M86_03015).

Reaction sequence 3
1. D-Fructose 6-phosphate <=> D-Mannose 6-phosphate. D-Mannose 6-phosphate <=> D-Fructose 6-phosphate (R00772, EC 5.3.1.8). Catalysed by mannose-6-phosphate isomerase: manA (J5M86_12470); glucose/mannose-6-phosphate isomerase: J5M86_04370.
2. D-Mannose 6-phosphate <=> D-Mannose 1-phosphate (R01818, EC 5.4.2.8). Catalysed by phosphomannomutase: J5M86_03970, J5M86_04360.
3. D-Mannose 1-phosphate => GDP-mannose. GTP + D-Mannose 1-phosphate <=> Diphosphate + GDP-mannose (R00885, EC 2.7.7.13). Catalysed by mannose-1-phosphate guanylyltransferase: J5M86_03840.

Reaction sequence 4 (genes listed for only part of it)
1. D-Glucose 1-phosphate => dTDP-glucose. dTTP + D-Glucose 1-phosphate <=> Diphosphate + dTDP-glucose (R02328, EC 2.7.7.24). Catalysed by glucose-1-phosphate thymidylyltransferase: rfbA (J5M86_11935).
2. dTDP-glucose => dTDP-4-oxo-6-deoxy-D-glucose. dTDP-glucose <=> dTDP-4-oxo-6-deoxy-D-glucose + H2O (R06513, EC 4.2.1.46). Catalysed by dTDP-glucose 4,6-dehydratase: rfbB (J5M86_11930).
3. dTDP-4-oxo-6-deoxy-D-glucose => dTDP-4-dehydro-beta-L-rhamnose. Reaction R06514. No gene is listed for this step.
4. dTDP-4-dehydro-beta-L-rhamnose => dTDP-L-rhamnose. dTDP-L-rhamnose + NADP+ <=> dTDP-4-dehydro-beta-L-rhamnose + NADPH + H+ (R02777, EC 1.1.1.133). Catalysed by dTDP-4-dehydrorhamnose reductase: rfbD (J5M86_11925).

Reaction sequence 5 (genes listed for only part of it)
1. UDP-glucose => UDP-glucuronate. UDP-glucose + H2O + 2 NAD+ <=> UDP-glucuronate + 2 NADH + 2 H+ (R00286, EC 1.1.1.22). Catalysed by UDPglucose 6-dehydrogenase: J5M86_04165.
2. UDP-glucuronate => UDP-D-xylose. UDP-glucuronate <=> UDP-D-xylose + CO2 (R01384, EC 4.1.1.35). Catalysed by UDP-glucuronate decarboxylase: J5M86_03765.
3. UDP-D-xylose <=> UDP-L-arabinose. Reaction R01473. No gene is listed for this step.

Further reactions
  UDP-N-acetyl-alpha-D-glucosamine => UDP-2-acetamido-2,6-dideoxy-beta-L-arabino-hexos-4-ulose. UDP-N-acetyl-alpha-D-glucosamine <=> UDP-2-acetamido-2,6-dideoxy-beta-L-arabino-hexos-4-ulose + H2O (R09697, EC 4.2.1.115). Catalysed by UDP-N-acetylglucosamine 4,6-dehydratase: pseB (J5M86_04220).
  dTDP-4-oxo-6-deoxy-D-glucose => dTDP-4-amino-4,6-dideoxy-D-galactose. dTDP-4-amino-4,6-dideoxy-D-galactose + 2-Oxoglutarate <=> dTDP-4-oxo-6-deoxy-D-glucose + L-Glutamate (R04438, EC 2.6.1.59). Catalysed by dTDP-4-amino-4,6-dideoxygalactose transaminase: rffA (J5M86_12595).
  UDP-glucose <=> UDP-alpha-D-galactose (R00291, EC 5.1.3.2). Catalysed by UDP-glucose 4-epimerase: galE (J5M86_00835), J5M86_02355.
  D-Glucose 1-phosphate => ADP-glucose. ATP + D-Glucose 1-phosphate <=> Diphosphate + ADP-glucose (R00948, EC 2.7.7.27). Catalysed by glucose-1-phosphate adenylyltransferase: glgC (J5M86_07170).
  alpha-D-Glucose 6-phosphate <=> D-Fructose 6-phosphate (R13199, EC 5.3.1.9). Catalysed by glucose-6-phosphate isomerase: J5M86_07025; glucose/mannose-6-phosphate isomerase: J5M86_04370.
  D-Fructose => D-Fructose 6-phosphate. ATP + D-Fructose <=> ADP + D-Fructose 6-phosphate (R00760, EC 2.7.1.4). Catalysed by fructokinase: J5M86_11440.

This pathway is Biosynthesis of nucleotide sugars - Yimella sp. cx-51.
KEGG pathway yim01250
Class: Pathway map

Modules complete in this genome
  UDP-Glc biosynthesis, Glc => UDP-Glc (M00549)
  UDP-GlcNAc biosynthesis, prokaryotes, Fru-6P => UDP-GlcNAc (M00909)
  UDP-MurNAc biosynthesis, Fru-6P => UDP-MurNAc (M00995)
  GDP-Man biosynthesis, Fru-6P => GDP-Man (M01000)
